# Biosynthesis of secondary metabolites - Leptothrix cholodnii (part 1 of 3)
KEGG pathway lch01110
Organism: Leptothrix cholodnii (Prokaryotes > Bacteria > Betaproteobacteria > Leptothrix)
Derived from the reference map by orthology, which does not show that the pathway is active here.
Class: Pathway map

Valine/isoleucine biosynthesis, pyruvate => valine / 2-oxobutanoate => isoleucine (module M00019, complete in this genome):
1) Pyruvate <=> (S)-2-Acetolactate. (S)-2-Acetolactate + CO2 <=> 2 Pyruvate (R00226, EC 2.2.1.6). Catalysed by acetolactate synthase I/II/III large subunit: Lcho_2893; acetolactate synthase I/III small subunit: Lcho_2892.
2) (S)-2-Acetolactate <=> 3-Hydroxy-3-methyl-2-oxobutanoic acid (R05071, EC 1.1.1.86). Catalysed by ketol-acid reductoisomerase: Lcho_2891.
3) 3-Hydroxy-3-methyl-2-oxobutanoic acid <=> (R)-2,3-Dihydroxy-3-methylbutanoate. (R)-2,3-Dihydroxy-3-methylbutanoate + NADP+ <=> 3-Hydroxy-3-methyl-2-oxobutanoic acid + NADPH + H+ (R04440, EC 1.1.1.86). Catalysed by ketol-acid reductoisomerase: Lcho_2891.
* Alternative to steps 2-3: (S)-2-Acetolactate => (R)-2,3-Dihydroxy-3-methylbutanoate. (R)-2,3-Dihydroxy-3-methylbutanoate + NADP+ <=> (S)-2-Acetolactate + NADPH + H+ (R04439, EC 1.1.1.86). Catalysed by ketol-acid reductoisomerase: Lcho_2891.
4) (R)-2,3-Dihydroxy-3-methylbutanoate <=> 3-Methyl-2-oxobutanoic acid. (R)-2,3-Dihydroxy-3-methylbutanoate <=> 3-Methyl-2-oxobutanoic acid + H2O (R04441, EC 4.2.1.9). Catalysed by dihydroxy-acid dehydratase: Lcho_1490.
5) 3-Methyl-2-oxobutanoic acid <=> L-Valine. L-Valine + 2-Oxoglutarate <=> 3-Methyl-2-oxobutanoic acid + L-Glutamate (R01214, EC 2.6.1.42). Catalysed by branched-chain amino acid aminotransferase: Lcho_1301.
6) New starting compound: 2-Oxobutanoate <=> (S)-2-Aceto-2-hydroxybutanoate. Pyruvate + 2-Oxobutanoate <=> (S)-2-Aceto-2-hydroxybutanoate + CO2 (R08648, EC 2.2.1.6). Catalysed by acetolactate synthase I/II/III large subunit: Lcho_2893; acetolactate synthase I/III small subunit: Lcho_2892.
7) (S)-2-Aceto-2-hydroxybutanoate <=> (R)-3-Hydroxy-3-methyl-2-oxopentanoate (R05069, EC 1.1.1.86). Catalysed by ketol-acid reductoisomerase: Lcho_2891.
8) (R)-3-Hydroxy-3-methyl-2-oxopentanoate <=> (R)-2,3-Dihydroxy-3-methylpentanoate. (R)-2,3-Dihydroxy-3-methylpentanoate + NADP+ <=> (R)-3-Hydroxy-3-methyl-2-oxopentanoate + NADPH + H+ (R05068, EC 1.1.1.86). Catalysed by ketol-acid reductoisomerase: Lcho_2891.
9) (R)-2,3-Dihydroxy-3-methylpentanoate <=> (S)-3-Methyl-2-oxopentanoic acid. (R)-2,3-Dihydroxy-3-methylpentanoate <=> (S)-3-Methyl-2-oxopentanoic acid + H2O (R05070, EC 4.2.1.9). Catalysed by dihydroxy-acid dehydratase: Lcho_1490.
10) (S)-3-Methyl-2-oxopentanoic acid <=> L-Isoleucine. L-Isoleucine + 2-Oxoglutarate <=> (S)-3-Methyl-2-oxopentanoic acid + L-Glutamate (R02199, EC 2.6.1.42). Catalysed by branched-chain amino acid aminotransferase: Lcho_1301.

Histidine biosynthesis, PRPP => histidine (module M00026, complete in this genome):
1) 5-Phospho-alpha-D-ribose 1-diphosphate <=> 1-(5-Phospho-D-ribosyl)-ATP. 1-(5-Phospho-D-ribosyl)-ATP + Diphosphate <=> ATP + 5-Phospho-alpha-D-ribose 1-diphosphate (R01071, EC 2.4.2.17). Catalysed by ATP phosphoribosyltransferase: Lcho_1586; ATP phosphoribosyltransferase regulatory subunit: Lcho_2858.
2) 1-(5-Phospho-D-ribosyl)-ATP <=> Phosphoribosyl-AMP. 1-(5-Phospho-D-ribosyl)-ATP + H2O <=> Phosphoribosyl-AMP + Diphosphate (R04035, EC 3.6.1.31). Catalysed by phosphoribosyl-ATP pyrophosphohydrolase: Lcho_1610.
3) Phosphoribosyl-AMP <=> 5-(5-Phospho-D-ribosylaminoformimino)-1-(5-phosphoribosyl)-imidazole-4-carboxamide. Phosphoribosyl-AMP + H2O <=> 5-(5-Phospho-D-ribosylaminoformimino)-1-(5-phosphoribosyl)-imidazole-4-carboxamide (R04037, EC 3.5.4.19). Catalysed by phosphoribosyl-AMP cyclohydrolase: Lcho_1611.
4) 5-(5-Phospho-D-ribosylaminoformimino)-1-(5-phosphoribosyl)-imidazole-4-carboxamide <=> N-(5'-Phospho-D-1'-ribulosylformimino)-5-amino-1-(5''-phospho-D-ribosyl)-4-imidazolecarboxamide (R04640, EC 5.3.1.16). Catalysed by phosphoribosylformimino-5-aminoimidazole carboxamide ribotide isomerase: Lcho_1591, Lcho_3137.
5) N-(5'-Phospho-D-1'-ribulosylformimino)-5-amino-1-(5''-phospho-D-ribosyl)-4-imidazolecarboxamide <=> D-erythro-1-(Imidazol-4-yl)glycerol 3-phosphate. N-(5'-Phospho-D-1'-ribulosylformimino)-5-amino-1-(5''-phospho-D-ribosyl)-4-imidazolecarboxamide + L-Glutamine <=> D-erythro-1-(Imidazol-4-yl)glycerol 3-phosphate + 1-(5'-Phosphoribosyl)-5-amino-4-imidazolecarboxamide + L-Glutamate (R04558, EC 4.3.2.10). Catalysed by imidazole glycerol-phosphate synthase subunit HisF: Lcho_1592; imidazole glycerol-phosphate synthase subunit HisH: Lcho_1590.
6) D-erythro-1-(Imidazol-4-yl)glycerol 3-phosphate <=> 3-(Imidazol-4-yl)-2-oxopropyl phosphate. D-erythro-1-(Imidazol-4-yl)glycerol 3-phosphate <=> 3-(Imidazol-4-yl)-2-oxopropyl phosphate + H2O (R03457, EC 4.2.1.19). Catalysed by imidazoleglycerol-phosphate dehydratase: Lcho_1589.
7) 3-(Imidazol-4-yl)-2-oxopropyl phosphate <=> L-Histidinol phosphate. L-Histidinol phosphate + 2-Oxoglutarate <=> 3-(Imidazol-4-yl)-2-oxopropyl phosphate + L-Glutamate (R03243, EC 2.6.1.9). Catalysed by histidinol-phosphate aminotransferase: Lcho_1588.
8) L-Histidinol phosphate <=> L-Histidinol. L-Histidinol phosphate + H2O <=> L-Histidinol + Orthophosphate (R03013, EC 3.1.3.15). Catalysed by histidinol-phosphatase: Lcho_0674.
9) L-Histidinol <=> L-Histidinal. L-Histidinol + NAD+ <=> L-Histidinal + NADH + H+ (R03012, EC 1.1.1.23). Catalysed by histidinol dehydrogenase: Lcho_1587.
10) L-Histidinal <=> L-Histidine. L-Histidinal + H2O + NAD+ <=> L-Histidine + NADH + H+ (R01163, EC 1.1.1.23). Catalysed by histidinol dehydrogenase: Lcho_1587.

Heme biosynthesis, plants and bacteria, glutamate => heme (module M00121, complete in this genome):
1) L-Glutamate <=> L-Glutamyl-tRNA(Glu). tRNA(Glu) + L-Glutamate + ATP <=> L-Glutamyl-tRNA(Glu) + Diphosphate + AMP (R05578, EC 6.1.1.17). Catalysed by glutamyl-tRNA synthetase: Lcho_1690.
2) L-Glutamyl-tRNA(Glu) <=> (S)-4-Amino-5-oxopentanoate. L-Glutamyl-tRNA(Glu) + NADPH + H+ <=> (S)-4-Amino-5-oxopentanoate + tRNA(Glu) + NADP+ (R04109, EC 1.2.1.70). Catalysed by glutamyl-tRNA reductase: Lcho_0581.
3) (S)-4-Amino-5-oxopentanoate <=> 5-Aminolevulinate. 5-Aminolevulinate <=> (S)-4-Amino-5-oxopentanoate (R02272, EC 5.4.3.8). Catalysed by glutamate-1-semialdehyde 2,1-aminomutase: Lcho_3605, Lcho_3974.
4) 5-Aminolevulinate <=> Porphobilinogen. 2 5-Aminolevulinate <=> Porphobilinogen + 2 H2O (R00036, EC 4.2.1.24). Catalysed by porphobilinogen synthase: Lcho_0374.
5) Porphobilinogen <=> Hydroxymethylbilane. 4 Porphobilinogen + H2O <=> Hydroxymethylbilane + 4 Ammonia (R00084, EC 2.5.1.61). Catalysed by hydroxymethylbilane synthase: Lcho_0764.
6) Hydroxymethylbilane <=> Uroporphyrinogen III. Hydroxymethylbilane <=> Uroporphyrinogen III + H2O (R03165, EC 4.2.1.75). Catalysed by uroporphyrinogen-III synthase: Lcho_0765.
7) Uroporphyrinogen III <=> Coproporphyrinogen III. Uroporphyrinogen III <=> Coproporphyrinogen III + 4 CO2 (R03197, EC 4.1.1.37). Catalysed by uroporphyrinogen decarboxylase: Lcho_3524.
8) Coproporphyrinogen III <=> Protoporphyrinogen IX. Coproporphyrinogen III + Oxygen <=> Protoporphyrinogen IX + 2 CO2 + 2 H2O (R03220, EC 1.3.3.3). Catalysed by coproporphyrinogen III oxidase: Lcho_1951. Alternatively: Coproporphyrinogen III + 2 S-Adenosyl-L-methionine <=> Protoporphyrinogen IX + 2 CO2 + 2 L-Methionine + 2 5'-Deoxyadenosine (R06895, EC 1.3.98.3). Catalysed by oxygen-independent coproporphyrinogen III oxidase: Lcho_2771.
9) Protoporphyrinogen IX => Protoporphyrin. Protoporphyrinogen IX + 3 Acceptor <=> Protoporphyrin + 3 Reduced acceptor (R12605, EC 1.3.99.-). Catalysed by protoporphyrinogen IX oxidase: Lcho_4233.
10) Protoporphyrin <=> Heme. Protoporphyrin + Fe2+ <=> Heme + 2 H+ (R00310, EC 4.98.1.1). Catalysed by protoporphyrin/coproporphyrin ferrochelatase: Lcho_2565.

Riboflavin biosynthesis, plants and bacteria, GTP => riboflavin/FMN/FAD (module M00125, complete in this genome):
1) GTP <=> 2,5-Diamino-6-(5-phospho-D-ribosylamino)pyrimidin-4(3H)-one. GTP + 4 H2O <=> Formate + 2,5-Diamino-6-(5-phospho-D-ribosylamino)pyrimidin-4(3H)-one + 2 Orthophosphate (R00425, EC 3.5.4.25). Catalysed by GTP cyclohydrolase II: Lcho_2161, Lcho_2489; 3,4-dihydroxy 2-butanone 4-phosphate synthase / GTP cyclohydrolase II: Lcho_2489, Lcho_0855, Lcho_2935.
2) 2,5-Diamino-6-(5-phospho-D-ribosylamino)pyrimidin-4(3H)-one <=> 5-Amino-6-(5'-phosphoribosylamino)uracil. 2,5-Diamino-6-(5-phospho-D-ribosylamino)pyrimidin-4(3H)-one + H2O <=> 5-Amino-6-(5'-phosphoribosylamino)uracil + Ammonia (R03459, EC 3.5.4.26). Catalysed by diaminohydroxyphosphoribosylaminopyrimidine deaminase / 5-amino-6-(5-phosphoribosylamino)uracil reductase: Lcho_2934.
3) 5-Amino-6-(5'-phosphoribosylamino)uracil <=> 5-Amino-6-(5'-phospho-D-ribitylamino)uracil. 5-Amino-6-(5'-phospho-D-ribitylamino)uracil + NADP+ <=> 5-Amino-6-(5'-phosphoribosylamino)uracil + NADPH + H+ (R03458, EC 1.1.1.193). Catalysed by diaminohydroxyphosphoribosylaminopyrimidine deaminase / 5-amino-6-(5-phosphoribosylamino)uracil reductase: Lcho_2934.
4) 5-Amino-6-(5'-phospho-D-ribitylamino)uracil <=> 5-Amino-6-(1-D-ribitylamino)uracil. 5-Amino-6-(5'-phospho-D-ribitylamino)uracil + H2O <=> 5-Amino-6-(1-D-ribitylamino)uracil + Orthophosphate (R07280, EC 3.1.3.104). Catalysed by FMN hydrolase / 5-amino-6-(5-phospho-D-ribitylamino)uracil phosphatase: Lcho_2564.
5) New starting compound: D-Ribulose 5-phosphate <=> L-3,4-Dihydroxybutan-2-one 4-phosphate. D-Ribulose 5-phosphate <=> L-3,4-Dihydroxybutan-2-one 4-phosphate + Formate (R07281, EC 4.1.99.12). Catalysed by 3,4-dihydroxy 2-butanone 4-phosphate synthase / GTP cyclohydrolase II: Lcho_2489, Lcho_0855, Lcho_2935.
6) 5-Amino-6-(1-D-ribitylamino)uracil + L-3,4-Dihydroxybutan-2-one 4-phosphate <=> 6,7-Dimethyl-8-(D-ribityl)lumazine. 5-Amino-6-(1-D-ribitylamino)uracil + L-3,4-Dihydroxybutan-2-one 4-phosphate <=> 6,7-Dimethyl-8-(D-ribityl)lumazine + 2 H2O + Orthophosphate (R04457, EC 2.5.1.78). Catalysed by 6,7-dimethyl-8-ribityllumazine synthase: Lcho_2936.
7) 6,7-Dimethyl-8-(D-ribityl)lumazine <=> Riboflavin. 2 6,7-Dimethyl-8-(D-ribityl)lumazine <=> Riboflavin + 5-Amino-6-(1-D-ribitylamino)uracil (R00066, EC 2.5.1.9). Catalysed by riboflavin synthase: Lcho_2113.
8) Riboflavin <=> FMN. ATP + Riboflavin <=> ADP + FMN (R00549, EC 2.7.1.26). Catalysed by riboflavin kinase / FMN adenylyltransferase: Lcho_1237.
9) FMN <=> FAD. ATP + FMN <=> Diphosphate + FAD (R00161, EC 2.7.7.2). Catalysed by riboflavin kinase / FMN adenylyltransferase: Lcho_1237.

Shikimate pathway, phosphoenolpyruvate + erythrose-4P => chorismate (module M00022, complete in this genome):
1) Phosphoenolpyruvate + D-Erythrose 4-phosphate <=> 2-Dehydro-3-deoxy-D-arabino-heptonate 7-phosphate. Phosphoenolpyruvate + D-Erythrose 4-phosphate + H2O <=> 2-Dehydro-3-deoxy-D-arabino-heptonate 7-phosphate + Orthophosphate (R01826, EC 2.5.1.54). Catalysed by 3-deoxy-7-phosphoheptulonate synthase: Lcho_0940, Lcho_2521.
2) 2-Dehydro-3-deoxy-D-arabino-heptonate 7-phosphate <=> 3-Dehydroquinate. 2-Dehydro-3-deoxy-D-arabino-heptonate 7-phosphate <=> 3-Dehydroquinate + Orthophosphate (R03083, EC 4.2.3.4). Catalysed by 3-dehydroquinate synthase: Lcho_3400.
3) 3-Dehydroquinate <=> 3-Dehydroshikimate. 3-Dehydroquinate <=> 3-Dehydroshikimate + H2O (R03084, EC 4.2.1.10). Catalysed by 3-dehydroquinate dehydratase II: Lcho_0417.
4) 3-Dehydroshikimate <=> Shikimate. Shikimate + NADP+ <=> 3-Dehydroshikimate + NADPH + H+ (R02413, EC 1.1.1.25). Catalysed by shikimate dehydrogenase: Lcho_2414.
5) Shikimate <=> Shikimate 3-phosphate. ATP + Shikimate <=> ADP + Shikimate 3-phosphate (R02412, EC 2.7.1.71). Catalysed by shikimate kinase: Lcho_3401.
6) Shikimate 3-phosphate <=> 5-O-(1-Carboxyvinyl)-3-phosphoshikimate. Phosphoenolpyruvate + Shikimate 3-phosphate <=> Orthophosphate + 5-O-(1-Carboxyvinyl)-3-phosphoshikimate (R03460, EC 2.5.1.19). Catalysed by 3-phosphoshikimate 1-carboxyvinyltransferase: Lcho_0963.
7) 5-O-(1-Carboxyvinyl)-3-phosphoshikimate <=> Chorismate. 5-O-(1-Carboxyvinyl)-3-phosphoshikimate <=> Chorismate + Orthophosphate (R01714, EC 4.2.3.5). Catalysed by chorismate synthase: Lcho_1525.

Tryptophan biosynthesis, chorismate => tryptophan (module M00023, complete in this genome):
1) Chorismate <=> Anthranilate. Chorismate + Ammonia <=> Anthranilate + Pyruvate + H2O (R00985, EC 4.1.3.27). Catalysed by anthranilate synthase component I: Lcho_3897; anthranilate synthase component II: Lcho_3878. Alternatively: Chorismate + L-Glutamine <=> Anthranilate + Pyruvate + L-Glutamate (R00986, EC 4.1.3.27). Catalysed by anthranilate synthase component I: Lcho_3897; anthranilate synthase component II: Lcho_3878.
2) Anthranilate <=> N-(5-Phospho-D-ribosyl)anthranilate. N-(5-Phospho-D-ribosyl)anthranilate + Diphosphate <=> Anthranilate + 5-Phospho-alpha-D-ribose 1-diphosphate (R01073, EC 2.4.2.18). Catalysed by anthranilate phosphoribosyltransferase: Lcho_3877.
3) N-(5-Phospho-D-ribosyl)anthranilate <=> 1-(2-Carboxyphenylamino)-1-deoxy-D-ribulose 5-phosphate (R03509, EC 5.3.1.24). Catalysed by phosphoribosylanthranilate isomerase: Lcho_1681, Lcho_3196.
4) 1-(2-Carboxyphenylamino)-1-deoxy-D-ribulose 5-phosphate <=> Indoleglycerol phosphate. 1-(2-Carboxyphenylamino)-1-deoxy-D-ribulose 5-phosphate <=> Indoleglycerol phosphate + CO2 + H2O (R03508, EC 4.1.1.48). Catalysed by indole-3-glycerol phosphate synthase: Lcho_3876.
5) Indoleglycerol phosphate <=> L-Tryptophan. L-Serine + Indoleglycerol phosphate <=> L-Tryptophan + D-Glyceraldehyde 3-phosphate + H2O (R02722, EC 4.2.1.20). Catalysed by tryptophan synthase alpha chain: Lcho_1683; tryptophan synthase beta chain: Lcho_1682.

Glyoxylate cycle (module M00012, complete in this genome):
1) Acetyl-CoA + Oxaloacetate <=> Citrate. Citrate + CoA <=> Acetyl-CoA + H2O + Oxaloacetate (R00351, EC 2.3.3.1). Catalysed by citrate synthase: Lcho_2701.
2) Citrate <=> cis-Aconitate. Citrate <=> cis-Aconitate + H2O (R01325, EC 4.2.1.3). Catalysed by aconitate hydratase 2 / 2-methylisocitrate dehydratase: Lcho_2711.
3) cis-Aconitate <=> Isocitrate. Isocitrate <=> cis-Aconitate + H2O (R01900, EC 4.2.1.3). Catalysed by aconitate hydratase 2 / 2-methylisocitrate dehydratase: Lcho_2711.
4) Isocitrate <=> Glyoxylate. Isocitrate <=> Succinate + Glyoxylate (R00479, EC 4.1.3.1). Catalysed by isocitrate/methylisocitrate lyase: Lcho_1744.
5) Acetyl-CoA + Glyoxylate <=> (S)-Malate. (S)-Malate + CoA <=> Acetyl-CoA + H2O + Glyoxylate (R00472, EC 2.3.3.9). Catalysed by malate synthase: Lcho_4166.
6) (S)-Malate <=> Oxaloacetate. (S)-Malate + NAD+ <=> Oxaloacetate + NADH + H+ (R00342, EC 1.1.1.37). Catalysed by malate dehydrogenase: Lcho_2708.

Threonine biosynthesis, aspartate => homoserine => threonine (module M00018, complete in this genome):
1) L-Aspartate <=> 4-Phospho-L-aspartate. ATP + L-Aspartate <=> ADP + 4-Phospho-L-aspartate (R00480, EC 2.7.2.4). Catalysed by aspartate kinase: Lcho_1674.
2) 4-Phospho-L-aspartate <=> L-Aspartate 4-semialdehyde. L-Aspartate 4-semialdehyde + Orthophosphate + NADP+ <=> 4-Phospho-L-aspartate + NADPH + H+ (R02291, EC 1.2.1.11). Catalysed by aspartate-semialdehyde dehydrogenase: Lcho_1678.
3) L-Aspartate 4-semialdehyde <=> L-Homoserine. L-Homoserine + NAD+ <=> L-Aspartate 4-semialdehyde + NADH + H+ (R01773, EC 1.1.1.3). Catalysed by homoserine dehydrogenase: Lcho_2025. Alternatively: L-Homoserine + NADP+ <=> L-Aspartate 4-semialdehyde + NADPH + H+ (R01775, EC 1.1.1.3). Catalysed by homoserine dehydrogenase: Lcho_2025.
4) L-Homoserine <=> O-Phospho-L-homoserine. ATP + L-Homoserine <=> ADP + O-Phospho-L-homoserine (R01771, EC 2.7.1.39). Catalysed by homoserine kinase type II: Lcho_1060.
5) O-Phospho-L-homoserine <=> L-Threonine. O-Phospho-L-homoserine + H2O <=> L-Threonine + Orthophosphate (R01466, EC 4.2.3.1). Catalysed by threonine synthase: Lcho_2024.

Pantothenate biosynthesis, valine/L-aspartate => pantothenate (module M00119, complete in this genome):
1) L-Valine <=> 3-Methyl-2-oxobutanoic acid. Reaction R01214 (Lcho_1301), as in step 5 of module M00019.
2) 3-Methyl-2-oxobutanoic acid <=> 2-Dehydropantoate. 5,10-Methylenetetrahydrofolate + 3-Methyl-2-oxobutanoic acid + H2O <=> Tetrahydrofolate + 2-Dehydropantoate (R01226, EC 2.1.2.11). Catalysed by 3-methyl-2-oxobutanoate hydroxymethyltransferase: Lcho_1178, Lcho_3289.
3) 2-Dehydropantoate <=> (R)-Pantoate. (R)-Pantoate + NADP+ <=> 2-Dehydropantoate + NADPH + H+ (R02472, EC 1.1.1.169). Catalysed by 2-dehydropantoate 2-reductase: Lcho_0153.
4) New starting compound: L-Aspartate <=> beta-Alanine. L-Aspartate <=> beta-Alanine + CO2 (R00489, EC 4.1.1.11). Catalysed by aspartate 1-decarboxylase: Lcho_2657.
5) (R)-Pantoate + beta-Alanine <=> Pantothenate. ATP + (R)-Pantoate + beta-Alanine <=> AMP + Diphosphate + Pantothenate (R02473, EC 6.3.2.1). Catalysed by pantoate--beta-alanine ligase: Lcho_1177.

Leucine biosynthesis, 2-oxoisovalerate => 2-oxoisocaproate (module M00432, complete in this genome):
1) 3-Methyl-2-oxobutanoic acid + Acetyl-CoA <=> alpha-Isopropylmalate. alpha-Isopropylmalate + CoA <=> Acetyl-CoA + 3-Methyl-2-oxobutanoic acid + H2O (R01213, EC 2.3.3.13). Catalysed by 2-isopropylmalate synthase: Lcho_2888, Lcho_2889.
2) alpha-Isopropylmalate <=> (2R,3S)-3-Isopropylmalate. alpha-Isopropylmalate <=> 2-Isopropylmaleate + H2O (R03968, EC 4.2.1.33). Catalysed by 3-isopropylmalate/(R)-2-methylmalate dehydratase large subunit: Lcho_1675; 3-isopropylmalate/(R)-2-methylmalate dehydratase small subunit: Lcho_1676. Then: (2R,3S)-3-Isopropylmalate <=> 2-Isopropylmaleate + H2O (R04001, EC 4.2.1.33). Catalysed by 3-isopropylmalate/(R)-2-methylmalate dehydratase large subunit: Lcho_1675; 3-isopropylmalate/(R)-2-methylmalate dehydratase small subunit: Lcho_1676.
3) (2R,3S)-3-Isopropylmalate => 4-Methyl-2-oxopentanoate. (2R,3S)-3-Isopropylmalate + NAD+ <=> (2S)-2-Isopropyl-3-oxosuccinate + NADH + H+ (R04426, EC 1.1.1.85). Catalysed by 3-isopropylmalate dehydrogenase: Lcho_1677. Then: 4-Methyl-2-oxopentanoate + CO2 <=> (2S)-2-Isopropyl-3-oxosuccinate (R01652). Non-enzymatic.

dTDP-L-Rha biosynthesis, Glc-1P => dTDP-L-Rha (module M00793, complete in this genome):
1) D-Glucose 1-phosphate <=> dTDP-glucose. dTTP + D-Glucose 1-phosphate <=> Diphosphate + dTDP-glucose (R02328, EC 2.7.7.24). Catalysed by glucose-1-phosphate thymidylyltransferase: Lcho_0621.
2) dTDP-glucose <=> dTDP-4-oxo-6-deoxy-D-glucose. dTDP-glucose <=> dTDP-4-oxo-6-deoxy-D-glucose + H2O (R06513, EC 4.2.1.46). Catalysed by dTDP-glucose 4,6-dehydratase: Lcho_0619.
3) dTDP-4-oxo-6-deoxy-D-glucose <=> dTDP-4-dehydro-beta-L-rhamnose (R06514, EC 5.1.3.13). Catalysed by dTDP-4-dehydrorhamnose 3,5-epimerase: Lcho_0622.
4) dTDP-4-dehydro-beta-L-rhamnose <=> dTDP-L-rhamnose. dTDP-L-rhamnose + NADP+ <=> dTDP-4-dehydro-beta-L-rhamnose + NADPH + H+ (R02777, EC 1.1.1.133). Catalysed by dTDP-4-dehydrorhamnose reductase: Lcho_0620.

Phenylalanine biosynthesis, chorismate => phenylpyruvate => phenylalanine (module M00024, complete in this genome):
1) Chorismate <=> Prephenate (R01715, EC 5.4.99.5). Catalysed by chorismate mutase / prephenate dehydratase: Lcho_0961.
2) Prephenate <=> Phenylpyruvate. Prephenate <=> Phenylpyruvate + H2O + CO2 (R01373, EC 4.2.1.51). Catalysed by chorismate mutase / prephenate dehydratase: Lcho_0961.
3) Phenylpyruvate <=> L-Phenylalanine. L-Phenylalanine + 2-Oxoglutarate <=> Phenylpyruvate + L-Glutamate (R00694, EC 2.6.1.57, 2.6.1.9). Catalysed by histidinol-phosphate aminotransferase: Lcho_1588; aromatic-amino-acid transaminase: Lcho_0924, Lcho_1051.

Cysteine biosynthesis, serine => cysteine (module M00021, complete in this genome):
1) L-Serine <=> O-Acetyl-L-serine. L-Serine + Acetyl-CoA <=> O-Acetyl-L-serine + CoA (R00586, EC 2.3.1.30). Catalysed by serine O-acetyltransferase: Lcho_1220.
2) O-Acetyl-L-serine + Hydrogen sulfide <=> L-Cysteine. O-Acetyl-L-serine + Hydrogen sulfide <=> L-Cysteine + Acetate (R00897, EC 2.5.1.47). Catalysed by cysteine synthase: Lcho_3398.

C5 isoprenoid biosynthesis, non-mevalonate pathway (module M00096, partly present):
1) D-Glyceraldehyde 3-phosphate + Pyruvate <=> 1-Deoxy-D-xylulose 5-phosphate. Pyruvate + D-Glyceraldehyde 3-phosphate <=> 1-Deoxy-D-xylulose 5-phosphate + CO2 (R05636, EC 2.2.1.7). Catalysed by 1-deoxy-D-xylulose-5-phosphate synthase: Lcho_3373.
2) 1-Deoxy-D-xylulose 5-phosphate <=> 2-C-Methyl-D-erythritol 4-phosphate. 2-C-Methyl-D-erythritol 4-phosphate + NADP+ <=> 1-Deoxy-D-xylulose 5-phosphate + NADPH + H+ (R05688, EC 1.1.1.267). Catalysed by 1-deoxy-D-xylulose-5-phosphate reductoisomerase: Lcho_2844.
3) 2-C-Methyl-D-erythritol 4-phosphate <=> 4-(Cytidine 5'-diphospho)-2-C-methyl-D-erythritol. 2-C-Methyl-D-erythritol 4-phosphate + CTP <=> 4-(Cytidine 5'-diphospho)-2-C-methyl-D-erythritol + Diphosphate (R05633, EC 2.7.7.60). Catalysed by 2-C-methyl-D-erythritol 4-phosphate cytidylyltransferase: Lcho_2295.
4) 4-(Cytidine 5'-diphospho)-2-C-methyl-D-erythritol <=> 2-Phospho-4-(cytidine 5'-diphospho)-2-C-methyl-D-erythritol. 4-(Cytidine 5'-diphospho)-2-C-methyl-D-erythritol + ATP <=> 2-Phospho-4-(cytidine 5'-diphospho)-2-C-methyl-D-erythritol + ADP (R05634, EC 2.7.1.148). Catalysed by 4-diphosphocytidyl-2-C-methyl-D-erythritol kinase: Lcho_3497.
5) 2-Phospho-4-(cytidine 5'-diphospho)-2-C-methyl-D-erythritol <=> 2-C-Methyl-D-erythritol 2,4-cyclodiphosphate. 2-Phospho-4-(cytidine 5'-diphospho)-2-C-methyl-D-erythritol <=> 2-C-Methyl-D-erythritol 2,4-cyclodiphosphate + CMP (R05637, EC 4.6.1.12). Catalysed by 2-C-methyl-D-erythritol 2,4-cyclodiphosphate synthase: Lcho_2293.
6) 2-C-Methyl-D-erythritol 2,4-cyclodiphosphate <=> 1-Hydroxy-2-methyl-2-butenyl 4-diphosphate. 2-C-Methyl-D-erythritol 2,4-cyclodiphosphate + 2 Reduced ferredoxin <=> 1-Hydroxy-2-methyl-2-butenyl 4-diphosphate + H2O + 2 Oxidized ferredoxin (R08689, EC 1.17.7.1). Catalysed by (E)-4-hydroxy-3-methylbut-2-enyl-diphosphate synthase: Lcho_2868. Alternatively: 1-Hydroxy-2-methyl-2-butenyl 4-diphosphate + H2O + Oxidized flavodoxin <=> 2-C-Methyl-D-erythritol 2,4-cyclodiphosphate + Reduced flavodoxin (R10859, EC 1.17.7.3). Catalysed by (E)-4-hydroxy-3-methylbut-2-enyl-diphosphate synthase: Lcho_2868.
7) 1-Hydroxy-2-methyl-2-butenyl 4-diphosphate <=> Isopentenyl diphosphate. 1-Hydroxy-2-methyl-2-butenyl 4-diphosphate + 2 Reduced ferredoxin + 2 H+ <=> Isopentenyl diphosphate + 2 Oxidized ferredoxin + H2O (R05884, EC 1.17.7.4). Catalysed by 4-hydroxy-3-methylbut-2-en-1-yl diphosphate reductase: Lcho_0693.
8) Isopentenyl diphosphate <=> Dimethylallyl diphosphate. Reaction R01123. No gene is listed for this step.

Lysine biosynthesis, DAP aminotransferase pathway, aspartate => lysine (module M00527, partly present):
1) L-Aspartate <=> 4-Phospho-L-aspartate. Reaction R00480 (Lcho_1674), as in step 1 of module M00018.
2) 4-Phospho-L-aspartate <=> L-Aspartate 4-semialdehyde. Reaction R02291 (Lcho_1678), as in step 2 of module M00018.
3) L-Aspartate 4-semialdehyde <=> (2S,4S)-4-Hydroxy-2,3,4,5-tetrahydrodipicolinate. L-Aspartate 4-semialdehyde + Pyruvate <=> (2S,4S)-4-Hydroxy-2,3,4,5-tetrahydrodipicolinate + H2O (R10147, EC 4.3.3.7). Catalysed by 4-hydroxy-tetrahydrodipicolinate synthase: Lcho_2640.
4) (2S,4S)-4-Hydroxy-2,3,4,5-tetrahydrodipicolinate <=> 2,3,4,5-Tetrahydrodipicolinate. 2,3,4,5-Tetrahydrodipicolinate + NAD+ + H2O <=> (2S,4S)-4-Hydroxy-2,3,4,5-tetrahydrodipicolinate + NADH + H+ (R04198, EC 1.17.1.8). Catalysed by 4-hydroxy-tetrahydrodipicolinate reductase: Lcho_0476. Alternatively: 2,3,4,5-Tetrahydrodipicolinate + NADP+ + H2O <=> (2S,4S)-4-Hydroxy-2,3,4,5-tetrahydrodipicolinate + NADPH + H+ (R04199, EC 1.17.1.8). Catalysed by 4-hydroxy-tetrahydrodipicolinate reductase: Lcho_0476.
5) 2,3,4,5-Tetrahydrodipicolinate <=> LL-2,6-Diaminoheptanedioate. Reaction R07613. No gene is listed for this step.
6) LL-2,6-Diaminoheptanedioate <=> meso-2,6-Diaminoheptanedioate (R02735, EC 5.1.1.7). Catalysed by diaminopimelate epimerase: Lcho_0129.
7) meso-2,6-Diaminoheptanedioate <=> L-Lysine. meso-2,6-Diaminoheptanedioate <=> L-Lysine + CO2 (R00451, EC 4.1.1.20). Catalysed by diaminopimelate decarboxylase: Lcho_3410.

Ubiquinone biosynthesis, prokaryotes, chorismate (+ polyprenyl-PP) => ubiquinol (module M00117, partly present):
1) Chorismate <=> 4-Hydroxybenzoate. Reaction R01302. No gene is listed for this step.
2) 4-Hydroxybenzoate + all-trans-Polyprenyl diphosphate <=> 4-Hydroxy-3-polyprenylbenzoate. all-trans-Polyprenyl diphosphate + 4-Hydroxybenzoate <=> 4-Hydroxy-3-polyprenylbenzoate + Diphosphate (R05000, EC 2.5.1.39). Catalysed by 4-hydroxybenzoate polyprenyltransferase: Lcho_1613.
3) 4-Hydroxy-3-polyprenylbenzoate <=> 2-Polyprenylphenol. 2-Polyprenylphenol + CO2 <=> 4-Hydroxy-3-polyprenylbenzoate (R04985, EC 4.1.1.98). Catalysed by 4-hydroxy-3-polyprenylbenzoate decarboxylase: Lcho_2925; flavin prenyltransferase: Lcho_0576.
4) 2-Polyprenylphenol <=> 2-Polyprenyl-6-hydroxyphenol. Reaction R08768. No gene is listed for this step.
5) 2-Polyprenyl-6-hydroxyphenol <=> 2-Polyprenyl-6-methoxyphenol. 2-Polyprenyl-6-hydroxyphenol + S-Adenosyl-L-methionine <=> 2-Polyprenyl-6-methoxyphenol + S-Adenosyl-L-homocysteine (R08769, EC 2.1.1.222). Catalysed by 2-polyprenyl-6-hydroxyphenyl methylase / 3-demethylubiquinone-9 3-methyltransferase: Lcho_0957.
6) 2-Polyprenyl-6-methoxyphenol <=> 2-Methoxy-6-all-trans-polyprenyl-1,4-benzoquinol. 2-Polyprenyl-6-methoxyphenol + Oxygen <=> 2-Methoxy-6-all-trans-polyprenyl-1,4-benzoquinol + H2O (R12658, EC 1.14.13.-). Catalysed by 2-octaprenyl-6-methoxyphenol hydroxylase: Lcho_3522.
